Diaphorobacter-nitroreducens (paromita98/RECONSTRUCTION-OF-GENOME-SCALE-METABOLIC-MODEL): 1,2-propanediol biosynthesis from lactate (engineered)
Organism: Diaphorobacter nitroreducens
6 reactions and 1 gene.

- Propionate + Lactoyl-CoA <=> H+ + L-Lactate + Propionyl-CoA in the cytosol. lactoyl-CoA:propanoate CoA-transferase (EC 2.8.3.1), no gene assigned.
- Acetyl-CoA + Propionate <=> Acetate + Propionyl-CoA in the cytosol. Acetyl-CoA:propanoate CoA-transferase (EC 2.8.3.1), no gene assigned.
- Acetate + Lactoyl-CoA <=> H+ + L-Lactate + Acetyl-CoA in the cytosol. rxn03798 (EC 2.8.3.1), no gene assigned.
- NADP + 1,2-Propanediol <=> H+ + NADPH + L-Lactaldehyde in the cytosol. Propane-1,2-diol:NADP+ oxidoreductase (EC 1.1.1.55), encoded by NZ_CP016278_1_2529221_2528169.
- NADP + (2S)-propane-1,2-diol <=> H+ + NADPH + L-Lactaldehyde in the cytosol. Propane-1,2-diol:NAD+ 1-oxidoreductase (EC 1.1.1.55), encoded by NZ_CP016278_1_2529221_2528169.
- NADP + 1,2-Propanediol <=> H+ + NADPH + Lactaldehyde in the cytosol. Propane-1,2-diol:NAD+ 1-oxidoreductase (EC 1.1.1.55), encoded by NZ_CP016278_1_2529221_2528169.